blankName (saracardoso/Metabolic_Models): Riboflavin metabolism
Organism: Homo sapiens
6 reactions and 13 genes.

- FAD + H2O -> AMP + FMN + 2 H+ in the cytosol. MAR06509 (EC 3.6.1.9, 3.6.1.18), encoded by ENPP3 or ENPP1. PMID 11579996, 11946484, 1315502, 5636362, 8881717, 9211338. Closed in the default model.
- FMN + H2O -> Pi + riboflavin in the cytosol. MAR06507 (EC 3.1.3.2), encoded by ACP3 or ACP5 or ACP4 or ACP1 or PXYLP1 or ACP6 or ACP7. PMID 12623014, 14630025. Closed in the default model.
- ATP + riboflavin -> ADP + FMN + H+ in the cytosol. MAR06506 (EC 2.7.1.26), encoded by RFK. PMID 12623014, 14630025.
- ATP + FMN + H+ -> FAD + PPi in the cytosol. MAR06508 (EC 2.7.7.2), encoded by FLAD1 or LENEP. PMID 16643857, 2157358, 6298797.
- FAD + H+ + NADH -> FADH2 + NAD+ in the cytosol. MAR06510 (EC 1.5.1.38), no gene assigned. PMID 10620517. Closed in the default model.
- FAD + H+ + NADPH -> FADH2 + NADP+ in the cytosol. MAR06511 (EC 1.5.1.30), encoded by BLVRB. PMID 10620517.

Genes: RFK, ACP3, ACP5, ACP4, ACP1, PXYLP1, ACP6, ACP7, FLAD1, LENEP, ENPP3, ENPP1, BLVRB